Energy Metabolism in Hungatella hathewayi WAL 18680
Subsystem of EMBL GEMs Hungatella hathewayi WAL 18680, a genome-scale metabolic model of Hungatella hathewayi WAL 18680. It holds 7 reactions and 9 genes.
The model file names no subsystems; reactions are grouped by the subsystem or pathway that their identifiers have in BiGG, VMH, KEGG or MetaCyc, so a group may be only a fragment of its pathway.

1. Quinon:iron(III) oxidoreductase
   2 Fe3+ [extracellular space] + Ubiquinol [cytosol] → 2 Fe2+ [extracellular space] + 2 H+ [extracellular space] + Ubiquinone [cytosol]

2. NADH dehydrogenase
   3 H+ [cytosol] + NADH [cytosol] + Ubiquinone [cytosol] → NAD+ [cytosol] + 2 H+ [extracellular space] + Ubiquinol [cytosol]
   Genes: WP_006778965.1 or WP_006778966.1 or WP_006779153.1 or WP_006779256.1

3. Succinate dehydrogenase cytochrome b
   FADH2 + Ubiquinone → FAD + Ubiquinol  (cytosol)
   Genes: WP_006782374.1

4. Ferredoxin NADH linked hydrogenase
   3 H+ + NADH + Ferredoxin (reduced form 4:2) → 2 H2 + NAD+ + Ferredoxin (oxidized form 4:2)  (cytosol)
   Genes: WP_006778965.1 and WP_006778966.1 and WP_006779153.1

5. Ferredoxin NADPH linked hydrogenase
   2 H2 + NADP+ + Ferredoxin (oxidized form 4:2) ⇌ 3 H+ + NADPH + Ferredoxin (reduced form 4:2)  (cytosol)
   Genes: WP_006778965.1 and WP_006778966.1 and WP_006779153.1

6. Rubredoxin oxidoreductase
   NADH + 2 Rubredoxin oxidized → H+ + NAD+ + 2 Rubredoxin reduced  (cytosol)
   Genes: (WP_006779231.1 and WP_006781843.1) or (WP_006781843.1 and WP_006782397.1)

7. Rubredoxin oxygen reductase
   4 H+ + O2 + 4 Rubredoxin reduced → 2 H2O + 4 Rubredoxin oxidized  (cytosol)
   Genes: (WP_006779231.1 and WP_006779696.1) or (WP_006779696.1 and WP_006782397.1)